AGORA2 Bacteroides vulgatus ERR2221254: Fatty acid synthesis
Organism: Bacteroides vulgatus ERR2221254
110 reactions and 15 genes.

1. 10-methyl-trans-undec-2-enoyl-ACPNAD+ oxidoreductase (A-specific), EC 1.3.1.9
   10-methyl-trans-undec-2-enoyl-ACP + proton + Nicotinamide adenine dinucleotide - reduced -> 10-methyl-undecanoyl-ACP + Nicotinamide adenine dinucleotide  (cytosol)
   Genes: ERR2221254.contigs.RAST.CDS.686

2. 10-methyl-undecanoyl-ACPmalonyl-[acyl-carrier-protein] C-acyltransferase (decarboxylating), EC 2.3.1.41
   10-methyl-undecanoyl-ACP + proton + Malonyl-[acyl-carrier protein] -> 12-methyl-3-oxo-tridecanoyl-ACP + acyl carrier protein + Carbon dioxide  (cytosol)
   Genes: (ERR2221254.contigs.RAST.CDS.4449 or ERR2221254.contigs.RAST.CDS.501) and (ERR2221254.contigs.RAST.CDS.2593 or ERR2221254.contigs.RAST.CDS.1161 or ERR2221254.contigs.RAST.CDS.1159)

3. 12-methyl-3-oxo-tridecanoyl-ACPNADP+ oxidoreductase, EC 1.1.1.100
   12-methyl-3-oxo-tridecanoyl-ACP + proton + Nicotinamide adenine dinucleotide phosphate - reduced <-> 12-methyl-3-hydroxy-tridecanoyl-ACP + Nicotinamide adenine dinucleotide phosphate  (cytosol)
   Genes: ERR2221254.contigs.RAST.CDS.4261 or ERR2221254.contigs.RAST.CDS.1158

4. Fatty-acyl-ACP synthase (n-C14:0ACP), reversed
   acyl carrier protein + Carbon dioxide + Water + Myristoyl-ACP (n-C14:0ACP) + 2 Nicotinamide adenine dinucleotide phosphate -> Dodecanoyl-ACP (n-C12:0ACP) + 3 proton + Malonyl-[acyl-carrier protein] + 2 Nicotinamide adenine dinucleotide phosphate - reduced  (cytosol)

5. 3-oxoacyl-[acyl-carrier-protein] synthase (n-C14:0), EC 2.3.1.41
   Dodecanoyl-ACP (n-C12:0ACP) + proton + Malonyl-[acyl-carrier protein] -> 3-Oxotetradecanoyl-[acyl-carrier protein] + acyl carrier protein + Carbon dioxide  (cytosol)
   Genes: ((ERR2221254.contigs.RAST.CDS.501 or ERR2221254.contigs.RAST.CDS.4449) and (ERR2221254.contigs.RAST.CDS.2593 or ERR2221254.contigs.RAST.CDS.1159 or ERR2221254.contigs.RAST.CDS.1161)) or ERR2221254.contigs.RAST.CDS.1167

6. 3-oxoacyl-[acyl-carrier-protein] reductase (n-C14:0), EC 1.1.1.100
   3-Oxotetradecanoyl-[acyl-carrier protein] + proton + Nicotinamide adenine dinucleotide phosphate - reduced <-> (R)-3-Hydroxytetradecanoyl-[acyl-carrier protein] + Nicotinamide adenine dinucleotide phosphate  (cytosol)
   Genes: ERR2221254.contigs.RAST.CDS.4261 or ERR2221254.contigs.RAST.CDS.1158

7. 3-hydroxyacyl-[acyl-carrier-protein] dehydratase (n-C14:0), EC 4.2.1.59
   (R)-3-Hydroxytetradecanoyl-[acyl-carrier protein] -> Water + trans-Tetradec-2-enoyl-[acyl-carrier protein]  (cytosol)

8. enoyl-[acyl-carrier-protein] reductase (NADH) (n-C14:0), EC 1.3.1.9
   proton + Nicotinamide adenine dinucleotide - reduced + trans-Tetradec-2-enoyl-[acyl-carrier protein] -> Myristoyl-ACP (n-C14:0ACP) + Nicotinamide adenine dinucleotide  (cytosol)
   Genes: ERR2221254.contigs.RAST.CDS.686

9. 3-oxoacyl-[acyl-carrier-protein] synthase (n-C16:0), EC 2.3.1.41
   proton + Malonyl-[acyl-carrier protein] + Myristoyl-ACP (n-C14:0ACP) -> 3-Oxohexadecanoyl-[acyl-carrier protein] + acyl carrier protein + Carbon dioxide  (cytosol)
   Genes: ((ERR2221254.contigs.RAST.CDS.2593 or ERR2221254.contigs.RAST.CDS.1161 or ERR2221254.contigs.RAST.CDS.1159) and (ERR2221254.contigs.RAST.CDS.501 or ERR2221254.contigs.RAST.CDS.4449)) or ERR2221254.contigs.RAST.CDS.1167

10. 3-oxoacyl-[acyl-carrier-protein] reductase (n-C16:0), EC 1.1.1.100
   3-Oxohexadecanoyl-[acyl-carrier protein] + proton + Nicotinamide adenine dinucleotide phosphate - reduced <-> R-3-hydroxypalmitoyl-[acyl-carrier protein] + Nicotinamide adenine dinucleotide phosphate  (cytosol)
   Genes: ERR2221254.contigs.RAST.CDS.4261 or ERR2221254.contigs.RAST.CDS.1158

11. 3-hydroxyacyl-[acyl-carrier-protein] dehydratase (n-C16:0), EC 4.2.1.59
   R-3-hydroxypalmitoyl-[acyl-carrier protein] -> Water + trans-Hexadec-2-enoyl-[acyl-carrier protein]  (cytosol)

12. enoyl-[acyl-carrier-protein] reductase (NADH) (n-C16:0), EC 1.3.1.9
   proton + Nicotinamide adenine dinucleotide - reduced + trans-Hexadec-2-enoyl-[acyl-carrier protein] -> Nicotinamide adenine dinucleotide + Palmitoyl-ACP (n-C16:0ACP)  (cytosol)
   Genes: ERR2221254.contigs.RAST.CDS.686

13. 3-oxoacyl-[acyl-carrier-protein] synthase (n-C18:0), EC 2.3.1.41
   proton + Malonyl-[acyl-carrier protein] + Palmitoyl-ACP (n-C16:0ACP) -> 3-Oxooctadecanoyl-[acyl-carrier protein] + acyl carrier protein + Carbon dioxide  (cytosol)
   Genes: (ERR2221254.contigs.RAST.CDS.2593 or ERR2221254.contigs.RAST.CDS.1159 or ERR2221254.contigs.RAST.CDS.1161) and (ERR2221254.contigs.RAST.CDS.501 or ERR2221254.contigs.RAST.CDS.4449)

14. 3-oxoacyl-[acyl-carrier-protein] reductase (n-C18:0), EC 1.1.1.100
   3-Oxooctadecanoyl-[acyl-carrier protein] + proton + Nicotinamide adenine dinucleotide phosphate - reduced <-> (R)-3-Hydroxyoctadecanoyl-[acyl-carrier protein] + Nicotinamide adenine dinucleotide phosphate  (cytosol)
   Genes: ERR2221254.contigs.RAST.CDS.4261 or ERR2221254.contigs.RAST.CDS.1158

15. 3-hydroxyacyl-[acyl-carrier-protein] dehydratase (n-C18:0), EC 4.2.1.59
   (R)-3-Hydroxyoctadecanoyl-[acyl-carrier protein] -> Water + trans-octadec-2-enoyl-[acyl-carrier protein]  (cytosol)

16. enoyl-[acyl-carrier-protein] reductase (NADH) (n-C18:0), EC 1.3.1.9
   proton + Nicotinamide adenine dinucleotide - reduced + trans-octadec-2-enoyl-[acyl-carrier protein] -> Nicotinamide adenine dinucleotide + Octadecanoyl-ACP (n-C18:0ACP)  (cytosol)
   Genes: ERR2221254.contigs.RAST.CDS.686

17. 3-oxoacyl-[acyl-carrier-protein] synthase (n-C10:0), EC 2.3.1.41
   proton + Malonyl-[acyl-carrier protein] + Octanoyl-ACP (n-C8:0ACP) -> 3-Oxodecanoyl-[acyl-carrier protein] + acyl carrier protein + Carbon dioxide  (cytosol)
   Genes: ((ERR2221254.contigs.RAST.CDS.2593 or ERR2221254.contigs.RAST.CDS.1161 or ERR2221254.contigs.RAST.CDS.1159) and (ERR2221254.contigs.RAST.CDS.4449 or ERR2221254.contigs.RAST.CDS.501)) or ERR2221254.contigs.RAST.CDS.1167

18. 3-oxoacyl-[acyl-carrier-protein] reductase (n-C10:0), EC 1.1.1.100
   3-Oxodecanoyl-[acyl-carrier protein] + proton + Nicotinamide adenine dinucleotide phosphate - reduced <-> (R)-3-Hydroxydecanoyl-[acyl-carrier protein] + Nicotinamide adenine dinucleotide phosphate  (cytosol)
   Genes: ERR2221254.contigs.RAST.CDS.1158 or ERR2221254.contigs.RAST.CDS.4261

19. 3-hydroxyacyl-[acyl-carrier-protein] dehydratase (n-C10:0), EC 4.2.1.59
   (R)-3-Hydroxydecanoyl-[acyl-carrier protein] -> Water + trans-Dec-2-enoyl-[acyl-carrier protein]  (cytosol)

20. enoyl-[acyl-carrier-protein] reductase (NADH) (n-C10:0), EC 1.3.1.9
   proton + Nicotinamide adenine dinucleotide - reduced + trans-Dec-2-enoyl-[acyl-carrier protein] -> Decanoyl-ACP (n-C10:0ACP) + Nicotinamide adenine dinucleotide  (cytosol)
   Genes: ERR2221254.contigs.RAST.CDS.686

21. 3-oxoacyl-[acyl-carrier-protein] synthase (n-C12:0), EC 2.3.1.41
   Decanoyl-ACP (n-C10:0ACP) + proton + Malonyl-[acyl-carrier protein] -> 3-Oxododecanoyl-[acyl-carrier protein] + acyl carrier protein + Carbon dioxide  (cytosol)
   Genes: ((ERR2221254.contigs.RAST.CDS.2593 or ERR2221254.contigs.RAST.CDS.1159 or ERR2221254.contigs.RAST.CDS.1161) and (ERR2221254.contigs.RAST.CDS.501 or ERR2221254.contigs.RAST.CDS.4449)) or ERR2221254.contigs.RAST.CDS.1167

22. 3-oxoacyl-[acyl-carrier-protein] reductase (n-C12:0), EC 1.1.1.100
   3-Oxododecanoyl-[acyl-carrier protein] + proton + Nicotinamide adenine dinucleotide phosphate - reduced <-> (R)-3-Hydroxydodecanoyl-[acyl-carrier protein] + Nicotinamide adenine dinucleotide phosphate  (cytosol)
   Genes: ERR2221254.contigs.RAST.CDS.4261 or ERR2221254.contigs.RAST.CDS.1158

23. 3-hydroxyacyl-[acyl-carrier-protein] dehydratase (n-C12:0), EC 4.2.1.59
   (R)-3-Hydroxydodecanoyl-[acyl-carrier protein] -> Water + trans-Dodec-2-enoyl-[acyl-carrier protein]  (cytosol)

24. enoyl-[acyl-carrier-protein] reductase (NADH) (n-C12:0), EC 1.3.1.9
   proton + Nicotinamide adenine dinucleotide - reduced + trans-Dodec-2-enoyl-[acyl-carrier protein] -> Dodecanoyl-ACP (n-C12:0ACP) + Nicotinamide adenine dinucleotide  (cytosol)
   Genes: ERR2221254.contigs.RAST.CDS.686

25. 10-methyl-dodecanoyl-ACPmalonyl-[acyl-carrier-protein] C-acyltransferase (decarboxylating), EC 2.3.1.41
   10-methyl-dodecanoyl-ACP + proton + Malonyl-[acyl-carrier protein] -> 12-methyl-3-oxo-tetra-decanoyl-ACP + acyl carrier protein + Carbon dioxide  (cytosol)
   Genes: (ERR2221254.contigs.RAST.CDS.4449 or ERR2221254.contigs.RAST.CDS.501) and (ERR2221254.contigs.RAST.CDS.1159 or ERR2221254.contigs.RAST.CDS.1161 or ERR2221254.contigs.RAST.CDS.2593)

26. 12-methyl-3-oxo-tetra-decanoyl-ACPNADP+ oxidoreductase, EC 1.1.1.100
   12-methyl-3-oxo-tetra-decanoyl-ACP + proton + Nicotinamide adenine dinucleotide phosphate - reduced <-> 12-methyl-3-hydroxy-tetra-decanoyl-ACP + Nicotinamide adenine dinucleotide phosphate  (cytosol)
   Genes: ERR2221254.contigs.RAST.CDS.1158 or ERR2221254.contigs.RAST.CDS.4261

27. 12-methyl-3-hydroxy-tetra-decanoyl-ACP hydro-lyase, EC 4.2.1.59
   12-methyl-3-hydroxy-tetra-decanoyl-ACP -> 12-methyl-trans-tetra-dec-2-enoyl-ACP + Water  (cytosol)

28. 12-methyl-trans-tetra-dec-2-enoyl-ACPNAD+ oxidoreductase (A-specific), EC 1.3.1.9
   12-methyl-trans-tetra-dec-2-enoyl-ACP + proton + Nicotinamide adenine dinucleotide - reduced -> 12-methyl-tetra-decanoyl-ACP + Nicotinamide adenine dinucleotide  (cytosol)
   Genes: ERR2221254.contigs.RAST.CDS.686

29. 12-methyl-tetra-decanoyl-ACPmalonyl-[acyl-carrier-protein] C-acyltransferase (decarboxylating), EC 2.3.1.41
   12-methyl-tetra-decanoyl-ACP + proton + Malonyl-[acyl-carrier protein] -> 14-methyl-3-oxo-hexa-decanoyl-ACP + acyl carrier protein + Carbon dioxide  (cytosol)
   Genes: (ERR2221254.contigs.RAST.CDS.2593 or ERR2221254.contigs.RAST.CDS.1159 or ERR2221254.contigs.RAST.CDS.1161) and (ERR2221254.contigs.RAST.CDS.4449 or ERR2221254.contigs.RAST.CDS.501)

30. 14-methyl-3-oxo-hexa-decanoyl-ACPNADP+ oxidoreductase, EC 1.1.1.100
   14-methyl-3-oxo-hexa-decanoyl-ACP + proton + Nicotinamide adenine dinucleotide phosphate - reduced <-> 14-methyl-3-hydroxy-hexa-decanoyl-ACP + Nicotinamide adenine dinucleotide phosphate  (cytosol)
   Genes: ERR2221254.contigs.RAST.CDS.4261 or ERR2221254.contigs.RAST.CDS.1158

31. 14-methyl-3-hydroxy-hexa-decanoyl-ACP hydro-lyase, EC 4.2.1.59
   14-methyl-3-hydroxy-hexa-decanoyl-ACP -> 14-methyl-trans-hexa-dec-2-enoyl-ACP + Water  (cytosol)

32. 14-methyl-trans-hexa-dec-2-enoyl-ACPNAD+ oxidoreductase (A-specific), EC 1.3.1.9
   14-methyl-trans-hexa-dec-2-enoyl-ACP + proton + Nicotinamide adenine dinucleotide - reduced -> 14-methyl-hexa-decanoyl-ACP + Nicotinamide adenine dinucleotide  (cytosol)
   Genes: ERR2221254.contigs.RAST.CDS.686

33. 11-methyl-dodecanoyl-ACPmalonyl-[acyl-carrier-protein] C-acyltransferase (decarboxylating), EC 2.3.1.41
   11-methyl-dodecanoyl-ACP + proton + Malonyl-[acyl-carrier protein] -> 13-methyl-3-oxo-tetra-decanoyl-ACP + acyl carrier protein + Carbon dioxide  (cytosol)
   Genes: (ERR2221254.contigs.RAST.CDS.501 or ERR2221254.contigs.RAST.CDS.4449) and (ERR2221254.contigs.RAST.CDS.1159 or ERR2221254.contigs.RAST.CDS.1161 or ERR2221254.contigs.RAST.CDS.2593)

34. 13-methyl-3-oxo-tetra-decanoyl-ACPNADP+ oxidoreductase, EC 1.1.1.100
   13-methyl-3-oxo-tetra-decanoyl-ACP + proton + Nicotinamide adenine dinucleotide phosphate - reduced <-> 13-methyl-3-hydroxy-tetra-decanoyl-ACP + Nicotinamide adenine dinucleotide phosphate  (cytosol)
   Genes: ERR2221254.contigs.RAST.CDS.1158 or ERR2221254.contigs.RAST.CDS.4261

35. 13-methyl-3-hydroxy-tetra-decanoyl-ACP hydro-lyase, EC 4.2.1.59
   13-methyl-3-hydroxy-tetra-decanoyl-ACP -> 13-methyl-trans-tetra-dec-2-enoyl-ACP + Water  (cytosol)

36. 13-methyl-trans-tetra-dec-2-enoyl-ACPNAD+ oxidoreductase (A-specific), EC 1.3.1.9
   13-methyl-trans-tetra-dec-2-enoyl-ACP + proton + Nicotinamide adenine dinucleotide - reduced -> 13-methyl-tetra-decanoyl-ACP + Nicotinamide adenine dinucleotide  (cytosol)
   Genes: ERR2221254.contigs.RAST.CDS.686

37. 13-methyl-tetra-decanoyl-ACPmalonyl-[acyl-carrier-protein] C-acyltransferase (decarboxylating), EC 2.3.1.41
   13-methyl-tetra-decanoyl-ACP + proton + Malonyl-[acyl-carrier protein] -> 15-methyl-3-oxo-hexa-decanoyl-ACP + acyl carrier protein + Carbon dioxide  (cytosol)
   Genes: (ERR2221254.contigs.RAST.CDS.1161 or ERR2221254.contigs.RAST.CDS.1159 or ERR2221254.contigs.RAST.CDS.2593) and (ERR2221254.contigs.RAST.CDS.4449 or ERR2221254.contigs.RAST.CDS.501)

38. 15-methyl-3-oxo-hexa-decanoyl-ACPNADP+ oxidoreductase, EC 1.1.1.100
   15-methyl-3-oxo-hexa-decanoyl-ACP + proton + Nicotinamide adenine dinucleotide phosphate - reduced <-> 15-methyl-3-hydroxy-hexa-decanoyl-ACP + Nicotinamide adenine dinucleotide phosphate  (cytosol)
   Genes: ERR2221254.contigs.RAST.CDS.1158 or ERR2221254.contigs.RAST.CDS.4261

39. 15-methyl-3-hydroxy-hexa-decanoyl-ACP hydro-lyase, EC 4.2.1.59
   15-methyl-3-hydroxy-hexa-decanoyl-ACP -> 15-methyl-trans-hexa-dec-2-enoyl-ACP + Water  (cytosol)

40. 15-methyl-trans-hexa-dec-2-enoyl-ACPNAD+ oxidoreductase (A-specific), EC 1.3.1.9
   15-methyl-trans-hexa-dec-2-enoyl-ACP + proton + Nicotinamide adenine dinucleotide - reduced -> 15-methyl-hexa-decanoyl-ACP + Nicotinamide adenine dinucleotide  (cytosol)
   Genes: ERR2221254.contigs.RAST.CDS.686

41. 12-methyl-tridecanoyl-ACPmalonyl-[acyl-carrier-protein] C-acyltransferase (decarboxylating), EC 2.3.1.41
   12-methyl-tridecanoyl-ACP + proton + Malonyl-[acyl-carrier protein] -> 14-methyl-3-oxo-pentadecanoyl-ACP + acyl carrier protein + Carbon dioxide  (cytosol)
   Genes: (ERR2221254.contigs.RAST.CDS.4449 or ERR2221254.contigs.RAST.CDS.501) and (ERR2221254.contigs.RAST.CDS.2593 or ERR2221254.contigs.RAST.CDS.1161 or ERR2221254.contigs.RAST.CDS.1159)

42. 14-methyl-3-oxo-pentadecanoyl-ACPNADP+ oxidoreductase, EC 1.1.1.100
   14-methyl-3-oxo-pentadecanoyl-ACP + proton + Nicotinamide adenine dinucleotide phosphate - reduced <-> 14-methyl-3-hydroxy-pentadecanoyl-ACP + Nicotinamide adenine dinucleotide phosphate  (cytosol)
   Genes: ERR2221254.contigs.RAST.CDS.4261 or ERR2221254.contigs.RAST.CDS.1158

43. 2-methylpropionyl-ACPmalonyl-[acyl-carrier-protein] C-acyltransferase (decarboxylating), EC 2.3.1.41
   2-methylpropionyl-ACP,isobutyryl-ACP + proton + Malonyl-[acyl-carrier protein] -> 4-methyl-3-oxo-pentanoyl-ACP + acyl carrier protein + Carbon dioxide  (cytosol)
   Genes: (ERR2221254.contigs.RAST.CDS.4449 or ERR2221254.contigs.RAST.CDS.501) and (ERR2221254.contigs.RAST.CDS.2593 or ERR2221254.contigs.RAST.CDS.1159 or ERR2221254.contigs.RAST.CDS.1161)

44. 4-methyl-3-oxo-pentanoyl-ACPNADP+ oxidoreductase, EC 1.1.1.100
   4-methyl-3-oxo-pentanoyl-ACP + proton + Nicotinamide adenine dinucleotide phosphate - reduced <-> 4-methyl-3-hydroxy-pentanoyl-ACP + Nicotinamide adenine dinucleotide phosphate  (cytosol)
   Genes: ERR2221254.contigs.RAST.CDS.4261 or ERR2221254.contigs.RAST.CDS.1158

45. 3-methylbutanoyl-ACPmalonyl-[acyl-carrier-protein] C-acyltransferase (decarboxylating), EC 2.3.1.41
   3-methylbutanoyl-ACP,isovaleryl-ACP + proton + Malonyl-[acyl-carrier protein] -> 5-methyl-3-oxo-hexanoyl-ACP + acyl carrier protein + Carbon dioxide  (cytosol)
   Genes: (ERR2221254.contigs.RAST.CDS.501 or ERR2221254.contigs.RAST.CDS.4449) and (ERR2221254.contigs.RAST.CDS.1161 or ERR2221254.contigs.RAST.CDS.1159 or ERR2221254.contigs.RAST.CDS.2593)

46. 5-methyl-3-oxo-hexanoyl-ACPNADP+ oxidoreductase, EC 1.1.1.100
   5-methyl-3-oxo-hexanoyl-ACP + proton + Nicotinamide adenine dinucleotide phosphate - reduced <-> 5-methyl-3-hydroxy-hexanoyl-ACP + Nicotinamide adenine dinucleotide phosphate  (cytosol)
   Genes: ERR2221254.contigs.RAST.CDS.4261 or ERR2221254.contigs.RAST.CDS.1158

47. 5-methyl-3-hydroxy-hexanoyl-ACP hydro-lyase, EC 4.2.1.59
   5-methyl-3-hydroxy-hexanoyl-ACP -> 5-methyl-trans-hex-2-enoyl-ACP + Water  (cytosol)

48. 5-methyl-trans-hex-2-enoyl-ACPNAD+ oxidoreductase (A-specific), EC 1.3.1.9
   5-methyl-trans-hex-2-enoyl-ACP + proton + Nicotinamide adenine dinucleotide - reduced -> 5-methyl-hexanoyl-ACP + Nicotinamide adenine dinucleotide  (cytosol)
   Genes: ERR2221254.contigs.RAST.CDS.686

49. 5-methyl-hexanoyl-ACPmalonyl-[acyl-carrier-protein] C-acyltransferase (decarboxylating), EC 2.3.1.41
   5-methyl-hexanoyl-ACP + proton + Malonyl-[acyl-carrier protein] -> 7-methyl-3-oxo-octanoyl-ACP + acyl carrier protein + Carbon dioxide  (cytosol)
   Genes: (ERR2221254.contigs.RAST.CDS.1161 or ERR2221254.contigs.RAST.CDS.1159 or ERR2221254.contigs.RAST.CDS.2593) and (ERR2221254.contigs.RAST.CDS.4449 or ERR2221254.contigs.RAST.CDS.501)

50. 7-methyl-3-oxo-octanoyl-ACPNADP+ oxidoreductase, EC 1.1.1.100
   7-methyl-3-oxo-octanoyl-ACP + proton + Nicotinamide adenine dinucleotide phosphate - reduced <-> 7-methyl-3-hydroxy-octanoyl-ACP + Nicotinamide adenine dinucleotide phosphate  (cytosol)
   Genes: ERR2221254.contigs.RAST.CDS.4261 or ERR2221254.contigs.RAST.CDS.1158

51. 7-methyl-3-hydroxy-octanoyl-ACP hydro-lyase, EC 4.2.1.59
   7-methyl-3-hydroxy-octanoyl-ACP -> 7-methyl-trans-oct-2-enoyl-ACP + Water  (cytosol)

52. 7-methyl-trans-oct-2-enoyl-ACPNAD+ oxidoreductase (A-specific), EC 1.3.1.9
   7-methyl-trans-oct-2-enoyl-ACP + proton + Nicotinamide adenine dinucleotide - reduced -> 7-methyl-octanoyl-ACP + Nicotinamide adenine dinucleotide  (cytosol)
   Genes: ERR2221254.contigs.RAST.CDS.686

53. 7-methyl-octanoyl-ACPmalonyl-[acyl-carrier-protein] C-acyltransferase (decarboxylating), EC 2.3.1.41
   7-methyl-octanoyl-ACP + proton + Malonyl-[acyl-carrier protein] -> 9-methyl-3-oxo-decanoyl-ACP + acyl carrier protein + Carbon dioxide  (cytosol)
   Genes: (ERR2221254.contigs.RAST.CDS.4449 or ERR2221254.contigs.RAST.CDS.501) and (ERR2221254.contigs.RAST.CDS.2593 or ERR2221254.contigs.RAST.CDS.1161 or ERR2221254.contigs.RAST.CDS.1159)

54. 9-methyl-3-oxo-decanoyl-ACPNADP+ oxidoreductase, EC 1.1.1.100
   9-methyl-3-oxo-decanoyl-ACP + proton + Nicotinamide adenine dinucleotide phosphate - reduced <-> 9-methyl-3-hydroxy-decanoyl-ACP + Nicotinamide adenine dinucleotide phosphate  (cytosol)
   Genes: ERR2221254.contigs.RAST.CDS.1158 or ERR2221254.contigs.RAST.CDS.4261

55. 9-methyl-3-hydroxy-decanoyl-ACP hydro-lyase, EC 4.2.1.59
   9-methyl-3-hydroxy-decanoyl-ACP -> 9-methyl-trans-dec-2-enoyl-ACP + Water  (cytosol)

56. 9-methyl-trans-dec-2-enoyl-ACPNAD+ oxidoreductase (A-specific), EC 1.3.1.9
   9-methyl-trans-dec-2-enoyl-ACP + proton + Nicotinamide adenine dinucleotide - reduced -> 9-methyl-decanoyl-ACP + Nicotinamide adenine dinucleotide  (cytosol)
   Genes: ERR2221254.contigs.RAST.CDS.686

57. 9-methyl-decanoyl-ACPmalonyl-[acyl-carrier-protein] C-acyltransferase (decarboxylating), EC 2.3.1.41
   9-methyl-decanoyl-ACP + proton + Malonyl-[acyl-carrier protein] -> 11-methyl-3-oxo-dodecanoyl-ACP + acyl carrier protein + Carbon dioxide  (cytosol)
   Genes: (ERR2221254.contigs.RAST.CDS.1161 or ERR2221254.contigs.RAST.CDS.1159 or ERR2221254.contigs.RAST.CDS.2593) and (ERR2221254.contigs.RAST.CDS.501 or ERR2221254.contigs.RAST.CDS.4449)

58. 11-methyl-3-oxo-dodecanoyl-ACPNADP+ oxidoreductase, EC 1.1.1.100
   11-methyl-3-oxo-dodecanoyl-ACP + proton + Nicotinamide adenine dinucleotide phosphate - reduced <-> 11-methyl-3-hydroxy-dodecanoyl-ACP + Nicotinamide adenine dinucleotide phosphate  (cytosol)
   Genes: ERR2221254.contigs.RAST.CDS.4261 or ERR2221254.contigs.RAST.CDS.1158

59. 11-methyl-3-hydroxy-dodecanoyl-ACP hydro-lyase, EC 4.2.1.59
   11-methyl-3-hydroxy-dodecanoyl-ACP -> 11-methyl-trans-dodec-2-enoyl-ACP + Water  (cytosol)

60. 11-methyl-trans-dodec-2-enoyl-ACPNAD+ oxidoreductase (A-specific), EC 1.3.1.9
   11-methyl-trans-dodec-2-enoyl-ACP + proton + Nicotinamide adenine dinucleotide - reduced -> 11-methyl-dodecanoyl-ACP + Nicotinamide adenine dinucleotide  (cytosol)
   Genes: ERR2221254.contigs.RAST.CDS.686

61. 4-methyl-3-oxo-hexanoyl-ACPmalonyl-[acyl-carrier-protein] C-acyltransferase (decarboxylating), EC 2.3.1.41
   2-methylbutanoyl-ACP,2-methylbutyryl-ACP + proton + Malonyl-[acyl-carrier protein] -> 4-methyl-3-oxo-hexanoyl-ACP + acyl carrier protein + Carbon dioxide  (cytosol)
   Genes: (ERR2221254.contigs.RAST.CDS.4449 or ERR2221254.contigs.RAST.CDS.501) and (ERR2221254.contigs.RAST.CDS.2593 or ERR2221254.contigs.RAST.CDS.1161 or ERR2221254.contigs.RAST.CDS.1159)

62. 4-methyl-3-oxo-hexanoyl-ACPNADP+ oxidoreductase, EC 1.1.1.100
   4-methyl-3-oxo-hexanoyl-ACP + proton + Nicotinamide adenine dinucleotide phosphate - reduced <-> 4-methyl-3-hydroxy-hexanoyl-ACP + Nicotinamide adenine dinucleotide phosphate  (cytosol)
   Genes: ERR2221254.contigs.RAST.CDS.4261 or ERR2221254.contigs.RAST.CDS.1158

63. 4-methyl-3-hydroxy-hexanoyl-ACP hydro-lyase, EC 4.2.1.59
   4-methyl-3-hydroxy-hexanoyl-ACP -> 4-methyl-trans-hex-2-enoyl-ACP + Water  (cytosol)

64. 4-methyl-trans-hex-2-enoyl-ACPNAD+ oxidoreductase (A-specific), EC 1.3.1.9
   4-methyl-trans-hex-2-enoyl-ACP + proton + Nicotinamide adenine dinucleotide - reduced -> 4-methyl-hexanoyl-ACP + Nicotinamide adenine dinucleotide  (cytosol)
   Genes: ERR2221254.contigs.RAST.CDS.686

65. 4-methyl-hexanoyl-ACPmalonyl-[acyl-carrier-protein] C-acyltransferase (decarboxylating), EC 2.3.1.41
   4-methyl-hexanoyl-ACP + proton + Malonyl-[acyl-carrier protein] -> 6-methyl-3-oxo-octanoyl-ACP + acyl carrier protein + Carbon dioxide  (cytosol)
   Genes: (ERR2221254.contigs.RAST.CDS.4449 or ERR2221254.contigs.RAST.CDS.501) and (ERR2221254.contigs.RAST.CDS.1159 or ERR2221254.contigs.RAST.CDS.1161 or ERR2221254.contigs.RAST.CDS.2593)

66. 6-methyl-3-oxo-octanoyl-ACPNADP+ oxidoreductase, EC 1.1.1.100
   6-methyl-3-oxo-octanoyl-ACP + proton + Nicotinamide adenine dinucleotide phosphate - reduced <-> 6-methyl-3-hydroxy-octanoyl-ACP + Nicotinamide adenine dinucleotide phosphate  (cytosol)
   Genes: ERR2221254.contigs.RAST.CDS.4261 or ERR2221254.contigs.RAST.CDS.1158

67. 6-methyl-3-hydroxy-octanoyl-ACP hydro-lyase, EC 4.2.1.59
   6-methyl-3-hydroxy-octanoyl-ACP -> 6-methyl-trans-oct-2-enoyl-ACP + Water  (cytosol)

68. 6-methyl-trans-oct-2-enoyl-ACPNAD+ oxidoreductase (A-specific), EC 1.3.1.9
   6-methyl-trans-oct-2-enoyl-ACP + proton + Nicotinamide adenine dinucleotide - reduced -> 6-methyl-octanoyl-ACP + Nicotinamide adenine dinucleotide  (cytosol)
   Genes: ERR2221254.contigs.RAST.CDS.686

69. 6-methyl-octanoyl-ACPmalonyl-[acyl-carrier-protein] C-acyltransferase (decarboxylating), EC 2.3.1.41
   6-methyl-octanoyl-ACP + proton + Malonyl-[acyl-carrier protein] -> 8-methyl-3-oxo-decanoyl-ACP + acyl carrier protein + Carbon dioxide  (cytosol)
   Genes: (ERR2221254.contigs.RAST.CDS.501 or ERR2221254.contigs.RAST.CDS.4449) and (ERR2221254.contigs.RAST.CDS.2593 or ERR2221254.contigs.RAST.CDS.1161 or ERR2221254.contigs.RAST.CDS.1159)

70. 8-methyl-3-oxo-decanoyl-ACPNADP+ oxidoreductase, EC 1.1.1.100
   8-methyl-3-oxo-decanoyl-ACP + proton + Nicotinamide adenine dinucleotide phosphate - reduced <-> 8-methyl-3-hydroxy-decanoyl-ACP + Nicotinamide adenine dinucleotide phosphate  (cytosol)
   Genes: ERR2221254.contigs.RAST.CDS.4261 or ERR2221254.contigs.RAST.CDS.1158

71. 8-methyl-3-hydroxy-decanoyl-ACP hydro-lyase, EC 4.2.1.59
   8-methyl-3-hydroxy-decanoyl-ACP -> 8-methyl-trans-dec-2-enoyl-ACP + Water  (cytosol)

72. 8-methyl-trans-dec-2-enoyl-ACPNAD+ oxidoreductase (A-specific), EC 1.3.1.9
   8-methyl-trans-dec-2-enoyl-ACP + proton + Nicotinamide adenine dinucleotide - reduced -> 8-methyl-decanoyl-ACP + Nicotinamide adenine dinucleotide  (cytosol)
   Genes: ERR2221254.contigs.RAST.CDS.686

73. 8-methyl-decanoyl-ACPmalonyl-[acyl-carrier-protein] C-acyltransferase (decarboxylating), EC 2.3.1.41
   8-methyl-decanoyl-ACP + proton + Malonyl-[acyl-carrier protein] -> 10-methyl-3-oxo-dodecanoyl-ACP + acyl carrier protein + Carbon dioxide  (cytosol)
   Genes: (ERR2221254.contigs.RAST.CDS.1159 or ERR2221254.contigs.RAST.CDS.1161 or ERR2221254.contigs.RAST.CDS.2593) and (ERR2221254.contigs.RAST.CDS.4449 or ERR2221254.contigs.RAST.CDS.501)

74. 10-methyl-3-oxo-dodecanoyl-ACPNADP+ oxidoreductase, EC 1.1.1.100
   10-methyl-3-oxo-dodecanoyl-ACP + proton + Nicotinamide adenine dinucleotide phosphate - reduced <-> 10-methyl-3-hydroxy-dodecanoyl-ACP + Nicotinamide adenine dinucleotide phosphate  (cytosol)
   Genes: ERR2221254.contigs.RAST.CDS.4261 or ERR2221254.contigs.RAST.CDS.1158

75. 10-methyl-3-hydroxy-dodecanoyl-ACP hydro-lyase, EC 4.2.1.59
   10-methyl-3-hydroxy-dodecanoyl-ACP -> 10-methyl-trans-dodec-2-enoyl-ACP + Water  (cytosol)

76. 10-methyl-trans-dodec-2-enoyl-ACPNAD+ oxidoreductase (A-specific), EC 1.3.1.9
   10-methyl-trans-dodec-2-enoyl-ACP + proton + Nicotinamide adenine dinucleotide - reduced -> 10-methyl-dodecanoyl-ACP + Nicotinamide adenine dinucleotide  (cytosol)
   Genes: ERR2221254.contigs.RAST.CDS.686

77. 4-methyl-pentanoyl-ACPmalonyl-[acyl-carrier-protein] C-acyltransferase (decarboxylating), EC 2.3.1.41
   4-methyl-pentanoyl-ACP + proton + Malonyl-[acyl-carrier protein] -> 6-methyl-3-oxo-heptanoyl-ACP + acyl carrier protein + Carbon dioxide  (cytosol)
   Genes: (ERR2221254.contigs.RAST.CDS.501 or ERR2221254.contigs.RAST.CDS.4449) and (ERR2221254.contigs.RAST.CDS.1161 or ERR2221254.contigs.RAST.CDS.1159 or ERR2221254.contigs.RAST.CDS.2593)

78. 6-methyl-3-oxo-heptanoyl-ACPNADP+ oxidoreductase, EC 1.1.1.100
   6-methyl-3-oxo-heptanoyl-ACP + proton + Nicotinamide adenine dinucleotide phosphate - reduced <-> 6-methyl-3-hydroxy-heptanoyl-ACP + Nicotinamide adenine dinucleotide phosphate  (cytosol)
   Genes: ERR2221254.contigs.RAST.CDS.1158 or ERR2221254.contigs.RAST.CDS.4261

79. 3-oxoacyl-[acyl-carrier-protein] synthase (n-C6:0), EC 2.3.1.41
   Butyryl-ACP (n-C4:0ACP) + proton + Malonyl-[acyl-carrier protein] -> 3-Oxohexanoyl-[acyl-carrier protein] + acyl carrier protein + Carbon dioxide  (cytosol)
   Genes: ((ERR2221254.contigs.RAST.CDS.2593 or ERR2221254.contigs.RAST.CDS.1159 or ERR2221254.contigs.RAST.CDS.1161) and (ERR2221254.contigs.RAST.CDS.501 or ERR2221254.contigs.RAST.CDS.4449)) or ERR2221254.contigs.RAST.CDS.1167

80. 3-oxoacyl-[acyl-carrier-protein] reductase (n-C6:0), EC 1.1.1.100
   3-Oxohexanoyl-[acyl-carrier protein] + proton + Nicotinamide adenine dinucleotide phosphate - reduced <-> (R)-3-Hydroxyhexanoyl-[acyl-carrier protein] + Nicotinamide adenine dinucleotide phosphate  (cytosol)
   Genes: ERR2221254.contigs.RAST.CDS.4261 or ERR2221254.contigs.RAST.CDS.1158

81. 3-hydroxyacyl-[acyl-carrier-protein] dehydratase (n-C6:0), EC 4.2.1.59
   (R)-3-Hydroxyhexanoyl-[acyl-carrier protein] -> Water + trans-Hex-2-enoyl-[acyl-carrier protein]  (cytosol)

82. enoyl-[acyl-carrier-protein] reductase (NADH) (n-C6:0), EC 1.3.1.9
   proton + Nicotinamide adenine dinucleotide - reduced + trans-Hex-2-enoyl-[acyl-carrier protein] -> Hexanoyl-ACP (n-C6:0ACP) + Nicotinamide adenine dinucleotide  (cytosol)
   Genes: ERR2221254.contigs.RAST.CDS.686

83. 3-oxoacyl-[acyl-carrier-protein] synthase (n-C8:0), EC 2.3.1.41
   proton + Hexanoyl-ACP (n-C6:0ACP) + Malonyl-[acyl-carrier protein] -> 3-Oxooctanoyl-[acyl-carrier protein] + acyl carrier protein + Carbon dioxide  (cytosol)
   Genes: ((ERR2221254.contigs.RAST.CDS.1159 or ERR2221254.contigs.RAST.CDS.1161 or ERR2221254.contigs.RAST.CDS.2593) and (ERR2221254.contigs.RAST.CDS.501 or ERR2221254.contigs.RAST.CDS.4449)) or ERR2221254.contigs.RAST.CDS.1167

84. 3-oxoacyl-[acyl-carrier-protein] reductase (n-C8:0), EC 1.1.1.100
   3-Oxooctanoyl-[acyl-carrier protein] + proton + Nicotinamide adenine dinucleotide phosphate - reduced <-> (R)-3-Hydroxyoctanoyl-[acyl-carrier protein] + Nicotinamide adenine dinucleotide phosphate  (cytosol)
   Genes: ERR2221254.contigs.RAST.CDS.4261 or ERR2221254.contigs.RAST.CDS.1158

85. 3-hydroxyacyl-[acyl-carrier-protein] dehydratase (n-C8:0), EC 4.2.1.59
   (R)-3-Hydroxyoctanoyl-[acyl-carrier protein] -> Water + trans-Oct-2-enoyl-[acyl-carrier protein]  (cytosol)

86. enoyl-[acyl-carrier-protein] reductase (NADH) (n-C8:0), EC 1.3.1.9
   proton + Nicotinamide adenine dinucleotide - reduced + trans-Oct-2-enoyl-[acyl-carrier protein] -> Nicotinamide adenine dinucleotide + Octanoyl-ACP (n-C8:0ACP)  (cytosol)
   Genes: ERR2221254.contigs.RAST.CDS.686

87. 6-methyl-heptanoyl-ACPmalonyl-[acyl-carrier-protein] C-acyltransferase (decarboxylating), EC 2.3.1.41
   6-methyl-heptanoyl-ACP + proton + Malonyl-[acyl-carrier protein] -> 8-methyl-3-oxo-nonanoyl-ACP + acyl carrier protein + Carbon dioxide  (cytosol)
   Genes: (ERR2221254.contigs.RAST.CDS.4449 or ERR2221254.contigs.RAST.CDS.501) and (ERR2221254.contigs.RAST.CDS.1159 or ERR2221254.contigs.RAST.CDS.1161 or ERR2221254.contigs.RAST.CDS.2593)

88. 8-methyl-3-oxo-nonanoyl-ACPNADP+ oxidoreductase, EC 1.1.1.100
   8-methyl-3-oxo-nonanoyl-ACP + proton + Nicotinamide adenine dinucleotide phosphate - reduced <-> 8-methyl-3-hydroxy-nonanoyl-ACP + Nicotinamide adenine dinucleotide phosphate  (cytosol)
   Genes: ERR2221254.contigs.RAST.CDS.1158 or ERR2221254.contigs.RAST.CDS.4261

89. 8-methyl-nonanoyl-ACPmalonyl-[acyl-carrier-protein] C-acyltransferase (decarboxylating), EC 2.3.1.41
   8-methyl-nonanoyl-ACP + proton + Malonyl-[acyl-carrier protein] -> 10-methyl-3-oxo-undecanoyl-ACP + acyl carrier protein + Carbon dioxide  (cytosol)
   Genes: (ERR2221254.contigs.RAST.CDS.501 or ERR2221254.contigs.RAST.CDS.4449) and (ERR2221254.contigs.RAST.CDS.2593 or ERR2221254.contigs.RAST.CDS.1159 or ERR2221254.contigs.RAST.CDS.1161)

90. 10-methyl-3-oxo-undecanoyl-ACPNADP+ oxidoreductase, EC 1.1.1.100
   10-methyl-3-oxo-undecanoyl-ACP + proton + Nicotinamide adenine dinucleotide phosphate - reduced <-> 10-methyl-3-hydroxy-undecanoyl-ACP + Nicotinamide adenine dinucleotide phosphate  (cytosol)
   Genes: ERR2221254.contigs.RAST.CDS.1158 or ERR2221254.contigs.RAST.CDS.4261

91. beta-ketoacyl-ACP synthase, EC 2.3.1.41
   Acetyl-ACP + proton + Malonyl-[acyl-carrier protein] -> acyl carrier protein + Acetoacetyl-ACP + Carbon dioxide  (cytosol)
   Genes: ((ERR2221254.contigs.RAST.CDS.501 or ERR2221254.contigs.RAST.CDS.4449) and (ERR2221254.contigs.RAST.CDS.1159 or ERR2221254.contigs.RAST.CDS.1161 or ERR2221254.contigs.RAST.CDS.2593)) or ERR2221254.contigs.RAST.CDS.1167

92. 3-oxoacyl-[acyl-carrier-protein] reductase (n-C4:0), EC 1.1.1.100
   Acetoacetyl-ACP + proton + Nicotinamide adenine dinucleotide phosphate - reduced <-> (3R)-3-Hydroxyacyl-[acyl-carrier protein] + Nicotinamide adenine dinucleotide phosphate  (cytosol)
   Genes: ERR2221254.contigs.RAST.CDS.4261 or ERR2221254.contigs.RAST.CDS.1158

93. 3-hydroxyacyl-[acyl-carrier-protein] dehydratase (n-C4:0), EC 4.2.1.59
   (3R)-3-Hydroxyacyl-[acyl-carrier protein] -> But-2-enoyl-[acyl-carrier protein] + Water  (cytosol)

94. enoyl-[acyl-carrier-protein] reductase (NADH) (n-C4:0), EC 1.3.1.9
   But-2-enoyl-[acyl-carrier protein] + proton + Nicotinamide adenine dinucleotide - reduced -> Butyryl-ACP (n-C4:0ACP) + Nicotinamide adenine dinucleotide  (cytosol)
   Genes: ERR2221254.contigs.RAST.CDS.686

95. 12-methyl-trans-tridec-2-enoyl-ACPNAD+ oxidoreductase (A-specific), EC 1.3.1.9
   12-methyl-trans-tridec-2-enoyl-ACP + proton + Nicotinamide adenine dinucleotide - reduced -> 12-methyl-tridecanoyl-ACP + Nicotinamide adenine dinucleotide  (cytosol)
   Genes: ERR2221254.contigs.RAST.CDS.686

96. 14-methyl-trans-pentadec-2-enoyl-ACPNAD+ oxidoreductase (A-specific), EC 1.3.1.9
   14-methyl-trans-pentadec-2-enoyl-ACP + proton + Nicotinamide adenine dinucleotide - reduced -> 14-methyl-pentadecanoyl-ACP + Nicotinamide adenine dinucleotide  (cytosol)
   Genes: ERR2221254.contigs.RAST.CDS.686

97. 4-methyl-trans-pent-2-enoyl-ACPNAD+ oxidoreductase (A-specific), EC 1.3.1.9
   4-methyl-trans-pent-2-enoyl-ACP + proton + Nicotinamide adenine dinucleotide - reduced -> 4-methyl-pentanoyl-ACP + Nicotinamide adenine dinucleotide  (cytosol)
   Genes: ERR2221254.contigs.RAST.CDS.686

98. 6-methyl-trans-hept-2-enoyl-ACPNAD+ oxidoreductase (A-specific), EC 1.3.1.9
   6-methyl-trans-hept-2-enoyl-ACP + proton + Nicotinamide adenine dinucleotide - reduced -> 6-methyl-heptanoyl-ACP + Nicotinamide adenine dinucleotide  (cytosol)
   Genes: ERR2221254.contigs.RAST.CDS.686

99. 8-methyl-trans-non-2-enoyl-ACPNAD+ oxidoreductase (A-specific), EC 1.3.1.9
   8-methyl-trans-non-2-enoyl-ACP + proton + Nicotinamide adenine dinucleotide - reduced -> 8-methyl-nonanoyl-ACP + Nicotinamide adenine dinucleotide  (cytosol)
   Genes: ERR2221254.contigs.RAST.CDS.686

100. Fatty-Acid- Coenzyme A Ligase (Tetradecanoate), EC 6.2.1.3
   ATP + Coenzyme A + tetradecanoate (n-C14:0) -> AMP + Diphosphate + Tetradecanoyl-CoA (n-C14:0CoA)  (cytosol)
   Genes: ERR2221254.contigs.RAST.CDS.28 or ERR2221254.contigs.RAST.CDS.3916 or ERR2221254.contigs.RAST.CDS.3048 or ERR2221254.contigs.RAST.CDS.4059 or ERR2221254.contigs.RAST.CDS.4450 or ERR2221254.contigs.RAST.CDS.1060

101. C160 Fatty Acid Activation, EC 6.2.1.3
   ATP + Coenzyme A + Hexadecanoate (n-C16:0) -> AMP + Palmitoyl-CoA (n-C16:0CoA) + Diphosphate  (cytosol)
   Genes: ERR2221254.contigs.RAST.CDS.4059 or ERR2221254.contigs.RAST.CDS.3048 or ERR2221254.contigs.RAST.CDS.4450 or ERR2221254.contigs.RAST.CDS.1060 or ERR2221254.contigs.RAST.CDS.28 or ERR2221254.contigs.RAST.CDS.3916

102. Fatty-Acid- Coenzyme A Ligase (Hexadecenoate)
   ATP + Coenzyme A + Hexadecenoate (n-C16:1) <-> AMP + Hexadecenoyl-CoA (n-C16:1CoA) + Diphosphate  (cytosol)
   Genes: ERR2221254.contigs.RAST.CDS.4450 or ERR2221254.contigs.RAST.CDS.4059 or ERR2221254.contigs.RAST.CDS.3048 or ERR2221254.contigs.RAST.CDS.1060 or ERR2221254.contigs.RAST.CDS.28 or ERR2221254.contigs.RAST.CDS.3916

103. C180 Fatty Acid Activation, EC 6.2.1.3
   ATP + Coenzyme A + octadecanoate (n-C18:0) -> AMP + Diphosphate + Stearoyl-CoA (n-C18:0CoA)  (cytosol)
   Genes: ERR2221254.contigs.RAST.CDS.4450 or ERR2221254.contigs.RAST.CDS.3048 or ERR2221254.contigs.RAST.CDS.4059 or ERR2221254.contigs.RAST.CDS.1060 or ERR2221254.contigs.RAST.CDS.28 or ERR2221254.contigs.RAST.CDS.3916

104. C181 Fatty Acid Activation, EC 6.2.1.3
   ATP + Coenzyme A + octadecenoate (n-C18:1) -> AMP + Octadecenoyl-CoA (n-C18:1CoA) + Diphosphate  (cytosol)
   Genes: ERR2221254.contigs.RAST.CDS.3916 or ERR2221254.contigs.RAST.CDS.28 or ERR2221254.contigs.RAST.CDS.1060 or ERR2221254.contigs.RAST.CDS.4059 or ERR2221254.contigs.RAST.CDS.3048 or ERR2221254.contigs.RAST.CDS.4450

105. fatty-acid--CoA ligase (ANTEISO15), EC 6.2.1.3
   ATP + Coenzyme A + Fatty acid (Anteiso-C15:0) <-> fa4coa,Anteiso-C15:0 CoA Anteisopentadecanoyl-CoA + AMP + Diphosphate  (cytosol)
   Genes: ERR2221254.contigs.RAST.CDS.28 or ERR2221254.contigs.RAST.CDS.3916 or ERR2221254.contigs.RAST.CDS.3048 or ERR2221254.contigs.RAST.CDS.4059 or ERR2221254.contigs.RAST.CDS.4450 or ERR2221254.contigs.RAST.CDS.1060

106. fatty-acid--CoA ligase (ANTEISO17), EC 6.2.1.3
   ATP + Coenzyme A + Fatty acid (Anteiso-C17:0) <-> fa12coa,Anteiso-C17:0 CoA Anteisoheptadecanoyl-CoA + AMP + Diphosphate  (cytosol)
   Genes: ERR2221254.contigs.RAST.CDS.3048 or ERR2221254.contigs.RAST.CDS.4059 or ERR2221254.contigs.RAST.CDS.4450 or ERR2221254.contigs.RAST.CDS.1060 or ERR2221254.contigs.RAST.CDS.28 or ERR2221254.contigs.RAST.CDS.3916

107. fatty-acid--CoA ligase (ISO14), EC 6.2.1.3
   ATP + Coenzyme A + Fatty acid (Iso-C14:0) <-> AMP + fa1coa,Iso-C14:0 CoA Isotetradecanoyl-CoA + Diphosphate  (cytosol)
   Genes: ERR2221254.contigs.RAST.CDS.1060 or ERR2221254.contigs.RAST.CDS.3048 or ERR2221254.contigs.RAST.CDS.4059 or ERR2221254.contigs.RAST.CDS.4450 or ERR2221254.contigs.RAST.CDS.3916 or ERR2221254.contigs.RAST.CDS.28

108. fatty-acid--CoA ligase (ISO15), EC 6.2.1.3
   ATP + Coenzyme A + Fatty acid (Iso-C15:0) <-> AMP + fa3coa,Iso-C15:0 CoA Isopentadecanoyl-CoA + Diphosphate  (cytosol)
   Genes: ERR2221254.contigs.RAST.CDS.28 or ERR2221254.contigs.RAST.CDS.3916 or ERR2221254.contigs.RAST.CDS.4450 or ERR2221254.contigs.RAST.CDS.3048 or ERR2221254.contigs.RAST.CDS.4059 or ERR2221254.contigs.RAST.CDS.1060

109. fatty-acid--CoA ligase (ISO16), EC 6.2.1.3
   ATP + Coenzyme A + Fatty acid (iso-C16:0) <-> AMP + fa6coa,Iso-C16:0 CoA Isohexadecanoyl-CoA + Diphosphate  (cytosol)
   Genes: ERR2221254.contigs.RAST.CDS.28 or ERR2221254.contigs.RAST.CDS.3916 or ERR2221254.contigs.RAST.CDS.4059 or ERR2221254.contigs.RAST.CDS.3048 or ERR2221254.contigs.RAST.CDS.4450 or ERR2221254.contigs.RAST.CDS.1060

110. fatty-acid--CoA ligase (ISO17), EC 6.2.1.3
   ATP + Coenzyme A + Fatty acid (Iso-C17:0) <-> AMP + fa11coa, Iso-C17:0 CoA Isoheptadecanoyl-CoA + Diphosphate  (cytosol)
   Genes: ERR2221254.contigs.RAST.CDS.1060 or ERR2221254.contigs.RAST.CDS.4450 or ERR2221254.contigs.RAST.CDS.4059 or ERR2221254.contigs.RAST.CDS.3048 or ERR2221254.contigs.RAST.CDS.3916 or ERR2221254.contigs.RAST.CDS.28